# De Novo Triacylglycerol Biosynthesis TG(20:2(11Z,14Z)/20:0/22:5(4Z,7Z,10Z,13Z,16Z)) (SMP0034661, PW035563)

Organism: Homo sapiens
Category: Metabolite Pathway / Metabolic

## Description
A triglyceride (TG, triacylglycerol, TAG, or triacylglyceride) is an ester derived from glycerol and three fatty acids. Triglycerides are the main constituents of body fat in humans and other animals, as well as vegetable fat. They are also present in the blood to enable the bidirectional transference of adipose fat and blood glucose from the liver, and are a major component of human skin oils. (Wikipedia) De novo biosynthesis of triglycerides is also known as the phosphatidic acid pathway, and it is mainly associated with the liver and adipose tissue. All membrane-localized enzymes are coloured dark green in the image. First, dihydroxyacetone phosphate (or glycerone phosphate) from glycolysis is used by the cytosolic enzyme glycerol-3-phosphate dehydrogenase [NAD(+)] to synthesize sn-glycerol 3-phosphate. Second, the mitochondrial outer membrane enzyme glycerol-3-phosphate acyltransferase esterifies an acyl-group to the sn-1 position of sn-glycerol 3-phosphate to form 1-acyl-sn-glycerol 3-phosphate (lysophosphatidic acid or LPA). The next three steps are localized to the endoplasmic reticulum membrane. The enzyme 1-acyl-sn-glycerol-3-phosphate acyltransferase converts LPA into phosphatidic acid (1,2-diacyl-sn-glycerol 3-phosphate) by esterifying an acyl-group to the sn-2 position of the glycerol backbone. Next, magnesium-dependent phosphatidate phosphatase catalyzes the conversion of phosphatidic acid into diacylglycerol. Last, the enzyme diacylglycerol O-acyltransferase synthesizes triacylglycerol from diacylglycerol and a fatty acyl-CoA.

## Reactions and transport
1. NADH + Dihydroxyacetone phosphate + Hydrogen Ion => NAD + Glycerol 3-phosphate; catalyst: Glycerol-3-phosphate dehydrogenase [NAD(+)], cytoplasmic (GPD1)
2. Eicosadienoyl-CoA + Glycerol 3-phosphate => Coenzyme A + LPA(20:2(11Z,14Z)/0:0); catalyst: Glycerol-3-phosphate acyltransferase 1, mitochondrial (GPAM)
3. Eicosanoyl-CoA + LPA(20:2(11Z,14Z)/0:0) => Coenzyme A + PA(20:2(11Z,14Z)/20:0); catalyst: 1-acyl-sn-glycerol-3-phosphate acyltransferase alpha (AGPAT1)
4. Water + PA(20:2(11Z,14Z)/20:0) => DG(20:2(11Z,14Z)/20:0/0:0) + Phosphate; catalyst: Phosphatidate phosphatase LPIN1 (LPIN1)
5. DG(20:2(11Z,14Z)/20:0/0:0) + Osbondoyl-CoA => Coenzyme A + TG(20:2(11Z,14Z)/20:0/22:5(4Z,7Z,10Z,13Z,16Z)); catalyst: Diacylglycerol O-acyltransferase 1 (DGAT1)

## Linked pathways
Glycolysis via Dihydroxyacetone phosphate

## Proteins
Glycerol-3-phosphate acyltransferase 1, mitochondrial (GPAM, Q9HCL2); Glycerol-3-phosphate dehydrogenase [NAD(+)], cytoplasmic (GPD1, P21695); 1-acyl-sn-glycerol-3-phosphate acyltransferase alpha (AGPAT1, Q99943); Diacylglycerol O-acyltransferase 1 (DGAT1, O75907); Phosphatidate phosphatase LPIN1 (LPIN1, Q14693)

## Metabolites
Coenzyme A; DG(20:2(11Z,14Z)/20:0/0:0); Dihydroxyacetone phosphate; Eicosadienoyl-CoA; Eicosanoyl-CoA; Glycerol 3-phosphate; Hydrogen Ion; LPA(20:2(11Z,14Z)/0:0); NAD; NADH; Osbondoyl-CoA; PA(20:2(11Z,14Z)/20:0); Phosphate; TG(20:2(11Z,14Z)/20:0/22:5(4Z,7Z,10Z,13Z,16Z)); Water

## References
PMID 18238778, PMID 21873652, PMID 16214399, PMID 8944226, PMID 24549054, PMID 7772607, PMID 14702039, PMID 17974005